Pathway: One carbon pool by folate - Arthrobacter sp. TES
KEGG pathway artt00670
Organism: Arthrobacter sp. TES (Prokaryotes > Bacteria > Actinomycetota > Arthrobacter)
Derived from the reference map by orthology, which does not show that the pathway is active here.
Only part of this genome's gene assignments is listed here.
Class: Metabolism > Metabolism of cofactors and vitamins

## Reactions
- Tetrahydrofolate <=> 5,10-Methylenetetrahydrofolate. 5,10-Methylenetetrahydrofolate + Glycine + H2O <=> Tetrahydrofolate + L-Serine (R00945, EC 2.1.2.1). Catalysed by glycine hydroxymethyltransferase: IG195_08925.
- 5-Methyltetrahydrofolate <=> Tetrahydrofolate. 5-Methyltetrahydrofolate + L-Homocysteine <=> Tetrahydrofolate + L-Methionine (R00946, EC 2.1.1.13). Catalysed by 5-methyltetrahydrofolate--homocysteine methyltransferase: metH (IG195_08630).
- Tetrahydrofolate <=> 5,10-Methylenetetrahydrofolate. [Protein]-S8-aminomethyldihydrolipoyllysine + Tetrahydrofolate <=> Dihydrolipoylprotein + 5,10-Methylenetetrahydrofolate + Ammonia (R04125, EC 2.1.2.10). Catalysed by glycine cleavage system T protein (aminomethyltransferase): gcvT (IG195_03635), gcvT (IG195_08915).
- 5,10-Methenyltetrahydrofolate => Folinic acid. Folinic acid <=> 5,10-Methenyltetrahydrofolate + H2O (R02300, EC 2.1.2.10). Catalysed by glycine cleavage system T protein (aminomethyltransferase): gcvT.
- 5,10-Methenyltetrahydrofolate => Tetrahydrofolate. 5'-Phosphoribosylglycinamide + 5,10-Methenyltetrahydrofolate + H2O <=> 5'-Phosphoribosyl-N-formylglycinamide + Tetrahydrofolate (R04326, EC 2.1.2.2). Catalysed by phosphoribosylglycinamide formyltransferase 1: IG195_02650.
- 10-Formyltetrahydrofolate => Tetrahydrofolate. 10-Formyltetrahydrofolate + H2O <=> Formate + Tetrahydrofolate (R00944, EC 3.5.1.10). Catalysed by formyltetrahydrofolate deformylase: purU (IG195_02520), purU (IG195_05675), purU (IG195_09640), purU (IG195_19555).
- 10-Formyltetrahydrofolate <=> Tetrahydrofolate. 10-Formyltetrahydrofolate + 5'-Phosphoribosylglycinamide <=> Tetrahydrofolate + 5'-Phosphoribosyl-N-formylglycinamide (R04325, EC 2.1.2.2). Catalysed by phosphoribosylglycinamide formyltransferase 1: IG195_02650.
- 10-Formyltetrahydrofolate <=> Tetrahydrofolate. 10-Formyltetrahydrofolate + 1-(5'-Phosphoribosyl)-5-amino-4-imidazolecarboxamide <=> Tetrahydrofolate + 1-(5'-Phosphoribosyl)-5-formamido-4-imidazolecarboxamide (R04560, EC 2.1.2.3). Catalysed by phosphoribosylaminoimidazolecarboxamide formyltransferase / IMP cyclohydrolase: purH (IG195_02625).
- L-Homocysteine => L-Methionine. S-Methyl-L-methionine + L-Homocysteine <=> 2 L-Methionine (R11063, EC 2.1.1.10). Catalysed by homocysteine S-methyltransferase: mmuM (IG195_12670).

## Other genes on the map
- gcvP (IG195_03640): glycine cleavage system P protein (glycine dehydrogenase) [K00281; EC 1.4.4.2]
- gcvP (IG195_08910): glycine cleavage system P protein (glycine dehydrogenase) [K00281; EC 1.4.4.2]
- lpdA (IG195_00110): dihydrolipoyl dehydrogenase [K00382; EC 1.8.1.4]
- gcvH (IG195_00435): glycine cleavage system H protein [K02437]
- gcvH (IG195_03630): glycine cleavage system H protein [K02437]
- gcvH (IG195_08920): glycine cleavage system H protein [K02437]

## Modules complete in this genome
- Glycine cleavage system (M00621)
